824.5 (emmamglass/PATHGENN): Nitrogen metabolism
Organism: Campylobacter gracilis
7 reactions and 10 genes.
The model file names no subsystems; reactions are grouped by the subsystem or pathway that their identifiers have in BiGG, VMH, KEGG or MetaCyc, so a group may be only a fragment of its pathway.
Identifiers like mvu:Metvu_0884 are KEGG genes, often of other species, which seem to stand in for this genome's matching genes.

1. reduced ferredoxin:dinitrogen oxidoreductase (ATP-hydrolysing) (rxn06874_c), EC 1.18.6.1
   N2 + 16 H2O + 16 ATP + 8 Reducedferredoxin <=> 16 ADP + 16 Phosphate + 2 NH3 + 6 H+ + 8 Oxidizedferredoxin + H2  (cytosol)
   Genes: mvu:Metvu_0884 or mae:Maeo_0506

2. ammonia:ferricytochrome-c oxidoreductase (rxn03978_c), EC 1.7.2.2
   2 H2O + NH3 + 6 Cytochrome c3+ <=> 7 H+ + Nitrite + 6 Cytochrome c2+  (cytosol)
   Genes: hbi:HBZC1_10540 or cgra:CGRAC_0829

3. ethylnitronate:oxygen 2-oxidoreductase (nitrite-forming) (rxn14250_c), EC 1.13.12.16
   Ethylnitronate + O2 + H+ + FMNH2 <=> Acetaldehyde + H2O + FMN + Nitrite  (cytosol)
   Genes: cgra:CGRAC_0708

4. Nitrile aminohydrolase (rxn00388_c), EC 3.5.5.1, 3.5.5.2, 3.5.5.5
   R-CN + 2 H2O <=> NH3 + Carboxylic acid  (cytosol)
   Genes: cgra:CGRAC_0666

5. ATP:carbamate phosphotransferase (rxn01016_c), EC 2.7.2.2
   Carbamate + ATP <=> ADP + Carbamoylphosphate  (cytosol)
   Genes: haxi:HAALTHF_04080n or cgra:CGRAC_0358 or cgra:CGRAC_0289

6. Hydroxylamine Reductase (Nadh) (rxn27936_c), EC 1.7.1.10, 1.7.99.1
   Hydroxylamine + NADH + 2 H+ => H2O + NAD + NH3  (cytosol)
   Genes: cgra:CGRAC_2061

7. Nitrite Reductase (Nad(P)H) (rxn00569_c), EC 1.7.1.4
   2 H2O + 3 NADP + NH3 => 3 NADPH + 4 H+ + Nitrite  (cytosol)